Transport, extracellular in Bacillus subtilis subsp. subtilis str. 168
Subsystem of bxh1_transposed_filled_constrained (YahyaFarooqi/AntiGEM), a genome-scale metabolic model of Bacillus subtilis subsp. subtilis str. 168. It holds 8 reactions and 4 genes.
The model file names no subsystems; reactions are grouped by the subsystem or pathway that their identifiers have in BiGG, VMH, KEGG or MetaCyc, so a group may be only a fragment of its pathway.

1. Acetate reversible transport via proton symport (ACt2r)
   Acetate [extracellular space] + H+ [extracellular space] ⇌ Acetate [cytosol] + H+ [cytosol]

2. CO2 transporter via diffusion (CO2t)
   CO2 [extracellular space] ⇌ CO2 [cytosol]

3. Glycine reversible transport via proton symport (GLYt2r)
   Glycine [extracellular space] + H+ [extracellular space] ⇌ Glycine [cytosol] + H+ [cytosol]

4. H2O transport via diffusion (H2Ot)
   H2O [extracellular space] ⇌ H2O [cytosol]

5. Glycolate transport via proton symport, reversible (GLYCLTt2r)
   Glycolate [extracellular space] + H+ [extracellular space] ⇌ Glycolate [cytosol] + H+ [cytosol]
   Genes: lctP [BSU03060] or lutP [BSU34190]

6. O2 transport  diffusion (O2t)
   O2 [extracellular space] ⇌ O2 [cytosol]

7. Ammonia reversible transport (NH4t)
   Ammonium [extracellular space] ⇌ Ammonium [cytosol]
   Genes: amtB [BSU36510]

8. Phosphate reversible transport via symport (PIt2r)
   H+ [extracellular space] + Phosphate [extracellular space] ⇌ H+ [cytosol] + Phosphate [cytosol]
   Genes: pitB [BSU12840]